Cardiolipin Biosynthesis CL(16:1(9Z)/16:1(9Z)/17:0cycw7/14:0) (SMP0672246)

Organism: Escherichia coli O6:H1 (strain CFT073 / ATCC 700928 / UPEC)
Category: Metabolite Pathway / Metabolic
Propagated by homology from SMP0641477

Summary
Phospholipids are membrane components in E. coli. The major phospholipids of E. coli are phosphatidylethanolamine, phosphatidylglycerol, and cardiolipin. All phospholipids contain sn-glycerol-3-phosphate esterified with fatty acids at the sn-1 and sn-2 positions. The reaction starts from a glycerone phosphate (dihydroxyacetone phosphate) produced in glycolysis. The glycerone phosphate is transformed into an sn-glycerol 3-phosphate (glycerol 3 phosphate) by NADPH-driven glycerol-3-phosphate dehydrogenase. sn-Glycerol 3-phosphate is transformed to a 1-acyl-sn-glycerol 3-phosphate (lysophosphatidic acid). This can be achieved by an sn-glycerol-3-phosphate acyltransferase that interacts either with a long-chain acyl-CoA or with an acyl-[acp]. The 1-acyl-sn-glycerol 3-phosphate is transformed into a 1,2-diacyl-sn-glycerol 3-phosphate (phosphatidic acid) through a 1-acylglycerol-3-phosphate O-acyltransferase. This compound is then converted into a CPD-diacylglycerol through a CTP phosphatidate cytididyltransferase. CPD-diacylglycerol can be transformed either into an L-1-phosphatidylserine or an L-1-phosphatidylglycerol-phosphate through a phosphatidylserine synthase or a phosphatidylglycerophosphate synthase, respectively. The L-1-phosphatidylserine transforms into L-1-phosphatidylethanolamine through a phosphatidylserine decarboxylase. On the other hand, L-1-phosphatidylglycerol-phosphate gets transformed into an L-1-phosphatidyl-glycerol through a phosphatidylglycerophosphatase. These 2 products combine to produce a cardiolipin and an ethanolamine. The L-1 phosphatidyl-glycerol can also interact with cardiolipin synthase resulting in a glycerol and a cardiolipin.

References
PMID 8041620, PMID 9278503, PMID 16738553, PMID 10074094, PMID 6251087, PMID 6997313, PMID 1557036, PMID 2995358, PMID 2002065, PMID 9205837, PMID 3042771, PMID 7610040, PMID 2846511, PMID 8940025, PMID 9097039, PMID 2846510, PMID 8905232